One subsystem of GCA_900200035.1 (dienerlab/2026_strain_course), a genome-scale metabolic model of an organism or community that the file does not name: 4 reactions and 6 genes.

reaction | equation | compartment | EC | gene rule | PMID
dTTP:alpha-D-glucose-1-phosphate thymidylyltransferase | Glucose-1-phosphate + TTP <-> PPi + dTDPglucose | cytosol | 2.7.7.24 | FZTC01000007_1_34 | -
dTDPglucose 4,6-hydro-lyase | dTDPglucose -> H2O + dTDP-4-oxo-6-deoxy-D-glucose | cytosol | 4.2.1.46 | FZTC01000007_1_33 | -
dTDP-4-amino-4,6-dideoxy-D-galactose:2-oxoglutarate aminotransferase | 2-Oxoglutarate + dTDP-4-amino-4,6-dideoxy-D-galactose <-> L-Glutamate + dTDP-4-oxo-6-deoxy-D-glucose | cytosol | 2.6.1.59 | FZTC01000007_1_36 | -
dTDP-4-amino-4,6-dideoxy-D-glucose acetyltransferase | Acetyl-CoA + dTDP-4-amino-4,6-dideoxy-D-galactose -> H+ + CoA + dTDP-4-acetamido-4,6-dideoxy-D-galactose | cytosol | 2.3.1.39 | FZTC01000007_1_35 or FZTC01000012_1_195 or FZTC01000017_1_189 | -

Genes: FZTC01000007_1_34, FZTC01000007_1_33, FZTC01000007_1_36, FZTC01000007_1_35, FZTC01000012_1_195, FZTC01000017_1_189

Subsystem: dTDP-N-acetylthomosamine biosynthesis